One subsystem of AGORA2 Escherichia coli KTE89, a genome-scale metabolic model of Escherichia coli KTE89, version 2.01: 23 reactions and 21 genes.

reaction | equation | compartment | EC | gene rule | PMID
Carbamoyl-Phosphate Synthase (Glutamine-Hydrolysing) | 2 ATP + L-glutamine + H2O + Bicarbonate -> 2 ADP + Carbamoyl phosphate + L-glutamate + 2 H+ + phosphate | cytosol | 6.3.5.5 | 1182693.3.4746_4.peg or 1182693.3.4747_1.peg | -
aspartate carbamoyltransferase | L-aspartate + Carbamoyl phosphate -> N-Carbamoyl-L-aspartate + H+ + phosphate | cytosol | 2.1.3.2 | 1182693.3.4500_5.peg | -
Dihydroorotase | (S)-dihydroorotate + H2O <-> N-Carbamoyl-L-aspartate + H+ | cytosol | 3.5.2.3 | 1182693.3.1016_6.peg | -
CTP Synthase (Glutamine) | ATP + L-glutamine + H2O + UTP -> ADP + CTP + L-glutamate + 2 H+ + phosphate | cytosol | 6.3.4.2 | 1182693.3.2786_19.peg | -
dihydoorotic acid dehydrogenase (quinone8) | (S)-dihydroorotate + Ubiquinone-8 -> Orotate + Ubiquinol-8 | cytosol | 1.3.5.2 | 1182693.3.789_7.peg | -
Orotidine-5-phosphate pyrophosphate phosphoribosyltransferase | Orotate + 5-Phospho-alpha-D-ribose 1-diphosphate -> Orotidine 5-phosphate + Diphosphate | cytosol | 2.4.2.10 | 1182693.3.3843_13.peg | -
Orotidine-5-Phosphate Decarboxylase | H+ + Orotidine 5-phosphate -> CO2 + UMP | cytosol | 4.1.1.23 | 1182693.3.1268_14.peg | -
dihydroorotic acid (menaquinone-8) | (S)-dihydroorotate + Menaquinone 8 -> Menaquinol 8 + Orotate | cytosol | 1.3.5.2 | 1182693.3.789_7.peg | -
Uridine Kinase (ATP:Uridine) | ATP + Uridine -> ADP + H+ + UMP | cytosol | 2.7.1.213, 2.7.1.48 | A1W9_RS13365 or WP_001295424.1 or (WP_001350149.1 or A1W9_RS09930) | -
cytidine kinase (dCTP:Cytidine) | Cytidine + dCTP -> CMP + dCDP + H+ | cytosol | 2.7.1.48 | A1W9_RS13365 or (WP_001350149.1 or A1W9_RS09930) | -
cytidine kinase (dUTP:Cytidine) | Cytidine + dUTP -> CMP + dUDP + H+ | cytosol | 2.7.1.48 | A1W9_RS13365 or (WP_001350149.1 or A1W9_RS09930) | -
cytidine kinase (dATP:Cytidine) | Cytidine + dATP -> CMP + dADP + H+ | cytosol | 2.7.1.48 | A1W9_RS13365 or (WP_001350149.1 or A1W9_RS09930) | -
cytidine kinase (dGTP:Cytidine) | Cytidine + dGTP -> CMP + dGDP + H+ | cytosol | 2.7.1.48 | A1W9_RS13365 or (A1W9_RS09930 or WP_001350149.1) | -
cytidine kinase (dTTP:Cytidine) | Cytidine + dTTP -> CMP + dTDP + H+ | cytosol | 2.7.1.48 | A1W9_RS13365 or (A1W9_RS09930 or WP_001350149.1) | -
uridine kinase (GTP:Uridine) | GTP + Uridine -> GDP + H+ + UMP | cytosol | 2.7.1.48 | A1W9_RS13365 or WP_001295424.1 or (A1W9_RS09930 or WP_001350149.1) | -
uridine kinase (ITP:Uridine) | ITP(3-) + Uridine -> H+ + IDP(3-) + UMP | cytosol | 2.7.1.48 | A1W9_RS13365 or WP_001295424.1 or (WP_001350149.1 or A1W9_RS09930) | -
uridine kinase (UTP:Uridine) | Uridine + UTP -> H+ + UDP + UMP | cytosol | 2.7.1.48 | A1W9_RS13365 or (A1W9_RS09930 or WP_001350149.1) | -
uridine kinase (dCTP:Uridine) | dCTP + Uridine -> dCDP + H+ + UMP | cytosol | 2.7.1.48 | A1W9_RS13365 or (A1W9_RS09930 or WP_001350149.1) | -
uridine kinase (dUTP:Uridine) | dUTP + Uridine -> dUDP + H+ + UMP | cytosol | 2.7.1.48 | A1W9_RS13365 or (WP_001350149.1 or A1W9_RS09930) | -
uridine kinase (dATP:Uridine) | dATP + Uridine -> dADP + H+ + UMP | cytosol | 2.7.1.48 | A1W9_RS13365 or (A1W9_RS09930 or WP_001350149.1) | -
uridine kinase (dGTP:Uridine) | dGTP + Uridine -> dGDP + H+ + UMP | cytosol | 2.7.1.48 | A1W9_RS13365 or (A1W9_RS09930 or WP_001350149.1) | -
uridine kinase (dTTP:Uridine) | dTTP + Uridine -> dTDP + H+ + UMP | cytosol | 2.7.1.48 | A1W9_RS13365 or (WP_001350149.1 or A1W9_RS09930) | -
yUMP synthetase | alpha-D-Ribose 5-phosphate + uracil <-> H2O + Pseudouridine 5-phosphate | cytosol | 4.2.1.70 | (A1W9_RS07495 and A1W9_RS12165) or (A1W9_RS12820 and A1W9_RS00720 and A1W9_RS18245 and A1W9_RS18000 and (WP_000079112.1 or A1W9_RS10980) and A1W9_RS17275) | -

Subsystem: Pyrimidine synthesis